One subsystem of TBE6-bin-03 (celawson87/reverseEcology), a genome-scale metabolic model of an organism or community that the file does not name: 13 reactions and 21 genes.
The model file names no subsystems; reactions are grouped by the subsystem or pathway that their identifiers have in BiGG, VMH, KEGG or MetaCyc, so a group may be only a fragment of its pathway.

reaction | equation | compartment | EC | gene rule | PMID
ITP oxaloacetate carboxy lyase adding ITP phosphoenolpyruvate forming | Oxaloacetate + ITP <-> CO2 + Phosphoenolpyruvate + IDP | cytosol | 4.1.1.32 | TBE6-bin-03_CDS_1320 | -
Acetaldehyde:NAD+ oxidoreductase | H2O + NAD + Acetaldehyde -> NADH + Acetate + 2 H+ | cytosol | 1.2.1.3, 1.2.1.5 | TBE6-bin-03_CDS_2119 | -
Acetate:CoA ligase (AMP-forming) | ATP + CoA + Acetate <-> PPi + AMP + Acetyl-CoA + H+ | cytosol | 6.2.1.1 | TBE6-bin-03_CDS_2002 or TBE6-bin-03_CDS_1240 | -
acetyl-CoA:enzyme N6-(dihydrolipoyl)lysine S-acetyltransferase | Acetyl-CoA + Dihydrolipoamide <-> CoA + S-Acetyldihydrolipoamide | cytosol | 2.3.1.12 | TBE6-bin-03_CDS_1962 or TBE6-bin-03_CDS_1775 | -
2-(alpha-Hydroxyethyl)thiamine diphosphate:lipoamide | Lipoamide + 2-Hydroxyethyl-ThPP <-> TPP + S-Acetyldihydrolipoamide | cytosol | 1.2.4.1 | TBE6-bin-03_CDS_1963 or TBE6-bin-03_CDS_1965 or TBE6-bin-03_CDS_1774 or TBE6-bin-03_CDS_678 | -
pyruvate thiamin diphosphate acetaldehydetransferase decarboxylating | Pyruvate + TPP + H+ -> CO2 + 2-Hydroxyethyl-ThPP | cytosol | 1.2.4.1, 2.2.1.6, 4.1.1.1 | (TBE6-bin-03_CDS_1415 and TBE6-bin-03_CDS_1944) or (TBE6-bin-03_CDS_1774 or TBE6-bin-03_CDS_1965 or TBE6-bin-03_CDS_678 or TBE6-bin-03_CDS_1963) | -
GTP oxaloacetate carboxy lyase adding GTPphosphoenolpyruvate forming | Oxaloacetate + GTP -> CO2 + GDP + Phosphoenolpyruvate | cytosol | 4.1.1.32 | (TBE6-bin-03_CDS_1578 or TBE6-bin-03_CDS_1579) or TBE6-bin-03_CDS_1320 | -
(S)-Lactate:NAD+ oxidoreductase | NAD + L-Lactate <-> NADH + Pyruvate + H+ | cytosol | 1.1.1.27 | TBE6-bin-03_CDS_1591 or TBE6-bin-03_CDS_1591 | -
2-Phospho-D-glycerate 2,3-phosphomutase | 2-Phospho-D-glycerate <-> 3-Phosphoglycerate | cytosol | 5.4.2.1, 5.4.2.11, 5.4.2.12 | TBE6-bin-03_CDS_2078 or TBE6-bin-03_CDS_2428 | -
alpha-D-Glucose 6-phosphate ketol-isomerase | D-glucose-6-phosphate <-> beta-D-Glucose 6-phosphate | cytosol | 5.1.3.15, 5.3.1.9 | TBE6-bin-03_CDS_1819 or TBE6-bin-03_CDS_1820 | -
beta-D-Glucose 6-phosphate ketol-isomerase | beta-D-Glucose 6-phosphate <-> D-fructose-6-phosphate | cytosol | 5.3.1.9 | TBE6-bin-03_CDS_1820 or TBE6-bin-03_CDS_1819 | -
D-Glyceraldehyde-3-phosphate:NADP+ oxidoreductase(phosphorylating) | NADPH + H+ + 1,3-Bisphospho-D-glycerate -> NADP + Phosphate + Glyceraldehyde3-phosphate | cytosol | 1.2.1.13, 1.2.1.59 | TBE6-bin-03_CDS_1575 | -
D glyceraldehyde 3 phosphate aldose ketose isomerase | Glyceraldehyde3-phosphate <-> Glycerone-phosphate | cytosol | 5.3.1.1 | TBE6-bin-03_CDS_2185 | -

Genes: TBE6-bin-03_CDS_1963, TBE6-bin-03_CDS_1965, TBE6-bin-03_CDS_1774, TBE6-bin-03_CDS_678, TBE6-bin-03_CDS_1320, TBE6-bin-03_CDS_2119, TBE6-bin-03_CDS_1578, TBE6-bin-03_CDS_1579, TBE6-bin-03_CDS_1820, TBE6-bin-03_CDS_1819, TBE6-bin-03_CDS_1591, TBE6-bin-03_CDS_2185, TBE6-bin-03_CDS_1962, TBE6-bin-03_CDS_1775, TBE6-bin-03_CDS_2078, TBE6-bin-03_CDS_2428, TBE6-bin-03_CDS_1415, TBE6-bin-03_CDS_1944, TBE6-bin-03_CDS_2002, TBE6-bin-03_CDS_1240, TBE6-bin-03_CDS_1575

Subsystem: Glycolysis / Gluconeogenesis